MetaCyc:L-lysine biosynthesis VI in an organism or community that the file does not name
Subsystem of Model Exported from COBRA Toolbox (emilpaulitz/PCM), a genome-scale metabolic model of an organism or community that the file does not name. It holds 14 reactions and 9 genes.

1. ATP:L-aspartate 4-phosphotransferase (R00480_EXP_1), EC 2.7.2.4
   Adenosine 5-triphosphate + Aspartate => Adenosine 5-diphosphate + Aspartyl-4-phosphate  (chloroplast)
   Genes: ATSus_1_1G37910

2. L-Aspartate-4-semialdehyde:NADP+ oxidoreductase (phosphorylating) (reversible) (R02291_REV), EC 1.2.1.11
   NADPH + H+, proton + Aspartyl-4-phosphate => NADP+ + Orthophosphate + Aspartate 4-semialdehyde  (chloroplast)

3. Tetrahydrodipicolinate synthase (DHDPS_h), EC 4.3.3.7
   Pyruvate + Aspartate 4-semialdehyde => H2O, water + H+, proton + (2S,4S)-4-Hydroxy-2,3,4,5-tetrahydrodipicolinate  (chloroplast)
   Genes: ATSus_1_2G44340

4. DAP aminotransferase (DAPAT_h), EC 2.6.1.83
   H2O, water + Glutamate + H+, proton + 2,3,4,5-Tetrahydrodipicolinate => alpha-Ketoglutarate, 2-Oxoglutarate + Diaminopimelate  (chloroplast)
   Genes: ATSus_1_4G40970

5. LL-2,6-diaminoheptanedioate:2-oxoglutarate aminotransferase (R07613), EC 2.6.1.83
   alpha-Ketoglutarate, 2-Oxoglutarate + Diaminopimelate => H2O, water + Glutamate + H+, proton + 2,3,4,5-Tetrahydrodipicolinate  (chloroplast)
   Genes: ATSus_1_4G40970

6. LL-2,6-diaminoheptanedioate:2-oxoglutarate aminotransferase (reversible) (R07613_REV), EC 2.6.1.83
   H2O, water + Glutamate + H+, proton + 2,3,4,5-Tetrahydrodipicolinate => alpha-Ketoglutarate, 2-Oxoglutarate + Diaminopimelate  (chloroplast)
   Genes: ATSus_1_4G40970

7. LL-2,6-Diaminoheptanedioate 2-epimerase (R02735), EC 5.1.1.7
   Diaminopimelate => meso-Diaminopimelate  (chloroplast)
   Genes: ATSus_1_3G49390

8. DAP decarboxylase (DAPDC_h_EXP_1), EC 4.1.1.20
   H+, proton + meso-Diaminopimelate => CO2, carbon dioxide + Lysine  (chloroplast)
   Genes: ATSus_1_3G23510

9. DAP decarboxylase (DAPDC_h_EXP_2), EC 4.1.1.20
   H+, proton + meso-Diaminopimelate => CO2, carbon dioxide + Lysine  (chloroplast)
   Genes: ATSus_1_5G20040

10. LL-2,6-Diaminoheptanedioate 2-epimerase (reversible) (R02735_REV), EC 5.1.1.7
   meso-Diaminopimelate => Diaminopimelate  (chloroplast)
   Genes: ATSus_1_3G49390

11. L-Aspartate-4-semialdehyde:NADP+ oxidoreductase (phosphorylating) (R02291), EC 1.2.1.11
   NADP+ + Orthophosphate + Aspartate 4-semialdehyde => NADPH + H+, proton + Aspartyl-4-phosphate  (chloroplast)

12. ATP:L-aspartate 4-phosphotransferase (R00480_EXP_2), EC 2.7.2.4
   Adenosine 5-triphosphate + Aspartate => Adenosine 5-diphosphate + Aspartyl-4-phosphate  (chloroplast)
   Genes: ATSus_1_3G11080

13. ATP:L-aspartate 4-phosphotransferase (R00480_EXP_3), EC 2.7.2.4
   Adenosine 5-triphosphate + Aspartate => Adenosine 5-diphosphate + Aspartyl-4-phosphate  (chloroplast)
   Genes: ATSus_1_4G26870

14. ATP:L-aspartate 4-phosphotransferase (R00480_EXP_4), EC 2.7.2.4
   Adenosine 5-triphosphate + Aspartate => Adenosine 5-diphosphate + Aspartyl-4-phosphate  (chloroplast)
   Genes: ATSus_1_5G21060